Glycerophospholipid metabolism in Enterococcus faecalis T17
Subsystem of AGORA2 Enterococcus faecalis T17, a genome-scale metabolic model of Enterococcus faecalis T17, version 2.01. It holds 156 reactions and 20 genes.

- 14-methyl-hexa-decanoyl-ACP + CoA <-> acyl carrier protein + fa12coa,Anteiso-C17:0 CoA Anteisoheptadecanoyl-CoA in the cytosol. 14-methyl-hexa-decanoyl-ACP[acyl-carrier-protein] transferase (EC 2.3.1.180), encoded by WMQ_RS16080.
- 2-methylbutanoyl-CoA(4-) + acyl carrier protein <-> 2-methylbutanoyl-ACP,2-methylbutyryl-ACP + CoA in the cytosol. 2-methylbutanoyl-CoA[acyl-carrier-protein] transferase (EC 2.3.1.180), encoded by WMQ_RS16080.
- 12-methyl-tetra-decanoyl-ACP + CoA <-> acyl carrier protein + fa4coa,Anteiso-C15:0 CoA Anteisopentadecanoyl-CoA in the cytosol. 12-methyl-tetra-decanoyl-ACP[acyl-carrier-protein] transferase (EC 2.3.1.180), encoded by WMQ_RS16080.
- acyl carrier protein + isobutyryl-CoA(4-) <-> 2-methylpropionyl-ACP,isobutyryl-ACP + CoA in the cytosol. 2-methylpropionyl-CoA[acyl-carrier-protein] transferase (EC 2.3.1.180), encoded by WMQ_RS16080.
- 14-methyl-pentadecanoyl-ACP + CoA <-> acyl carrier protein + fa6coa,Iso-C16:0 CoA Isohexadecanoyl-CoA in the cytosol. 14-methyl-pentadecanoyl-ACP[acyl-carrier-protein] transferase (EC 2.3.1.180), encoded by WMQ_RS16080.
- 15-methyl-hexa-decanoyl-ACP + CoA <-> acyl carrier protein + fa11coa, Iso-C17:0 CoA Isoheptadecanoyl-CoA in the cytosol. 15-methyl-hexa-decanoyl-ACP[acyl-carrier-protein] transferase (EC 2.3.1.180), encoded by WMQ_RS16080.
- 13-methyl-tetra-decanoyl-ACP + CoA <-> acyl carrier protein + fa3coa,Iso-C15:0 CoA Isopentadecanoyl-CoA in the cytosol. 13-methyl-tetra-decanoyl-ACP[acyl-carrier-protein] transferase (EC 2.3.1.180), encoded by WMQ_RS16080.
- 12-methyl-tridecanoyl-ACP + CoA <-> acyl carrier protein + fa1coa,Iso-C14:0 CoA Isotetradecanoyl-CoA in the cytosol. 12-methyl-tridecanoyl-ACP[acyl-carrier-protein] transferase (EC 2.3.1.180), encoded by WMQ_RS16080.
- acyl carrier protein + Isovaleryl-CoA <-> 3-methylbutanoyl-ACP,isovaleryl-ACP + CoA in the cytosol. 3-methylbutanoyl-CoA[acyl-carrier-protein] transferase (EC 2.3.1.180), encoded by WMQ_RS16080.
- CoA + Palmitoyl-ACP (n-C16:0ACP) <-> acyl carrier protein + Palmitoyl-CoA (n-C16:0CoA) in the cytosol. hexadecanoyl-ACP[acyl-carrier-protein] transferase (EC 2.3.1.180), encoded by WMQ_RS16080.
- CoA + Octadecanoyl-ACP (n-C18:0ACP) <-> acyl carrier protein + Stearoyl-CoA (n-C18:0CoA) in the cytosol. stearyl-ACP[acyl-carrier-protein] transferase (EC 2.3.1.180), encoded by WMQ_RS16080.
- CoA + Myristoyl-ACP (n-C14:0ACP) <-> acyl carrier protein + Tetradecanoyl-CoA (n-C14:0CoA) in the cytosol. tetradecanoyl-ACP[acyl-carrier-protein] transferase (EC 2.3.1.180), encoded by WMQ_RS16080.
- 1-tetradecanoyl-sn-glycerol 3-phosphate + Tetradecanoyl-CoA (n-C14:0CoA) -> CoA + 1,2-ditetradecanoyl-sn-glycerol 3-phosphate in the cytosol. myristoyl-1-acylglycerol-3-phosphate O-acyltransferase (EC 2.3.1.51), encoded by WMQ_RS15430.
- CTP + H+ + 1,2-ditetradecanoyl-sn-glycerol 3-phosphate -> CDP-1,2-ditetradecanoylglycerol + Diphosphate in the cytosol. CDP-diacylglycerol synthetase (n-C14:0) (EC 2.7.7.41), encoded by WMQ_RS14680.
- CDP-1,2-ditetradecanoylglycerol + Glycerol 3-phosphate -> CMP + H+ + Phosphatidylglycerophosphate (ditetradecanoyl, n-C14:0) in the cytosol. Phosphatidylglycerol synthase (n-C14:0) (EC 2.7.8.5), encoded by WMQ_RS17225.
- 1-octadecanoyl-sn-glycerol 3-phosphate + Stearoyl-CoA (n-C18:0CoA) -> CoA + 1,2-dioctadecanoyl-sn-glycerol 3-phosphate in the cytosol. stearoyl-1-acylglycerol-3-phosphate O-acyltransferase (EC 2.3.1.51), encoded by WMQ_RS15430.
- CTP + H+ + 1,2-dioctadecanoyl-sn-glycerol 3-phosphate -> CDP-1,2-dioctadecanoylglycerol + Diphosphate in the cytosol. CDP-diacylglycerol synthetase (n-C18:0) (EC 2.7.7.41), encoded by WMQ_RS14680.
- CDP-1,2-dioctadecanoylglycerol + Glycerol 3-phosphate -> CMP + H+ + Phosphatidylglycerophosphate (dioctadecanoyl, n-C18:0) in the cytosol. Phosphatidylglycerol synthase (n-C18:0) (EC 2.7.8.5), encoded by WMQ_RS17225.
- H2O + Phosphatidylglycerophosphate (dioctadecanoyl, n-C18:0) -> Phosphatidylglycerol (dioctadecanoyl, n-C18:0) + phosphate in the cytosol. phosphatidylglycerol phosphate phosphatase (n-C18:0) (EC 3.1.3.27), no gene assigned.
- 2 Phosphatidylglycerol (dioctadecanoyl, n-C18:0) <-> cardiolipin (tetraoctadecanoyl, n-C18:0) + Glycerol in the cytosol. stearoyl-cardiolipin synthase (EC 2.7.8.-), encoded by WMQ_RS11220 or WMQ_RS06350.
- 2 Phosphatidylglycerol (ditetradecanoyl, n-C14:0) <-> cardiolipin (tetratetradecanoyl, n-C14:0) + Glycerol in the cytosol. myristoyl-cardiolipin synthase (EC 2.7.8.-), encoded by WMQ_RS11220 or WMQ_RS06350.
- 2 Phosphatidylglycerol (dihexadecanoyl, n-C16:0) <-> cardiolipin (tetrahexadecanoyl, n-C16:0) + Glycerol in the cytosol. palmitoyl-cardiolipin synthase (EC 2.7.8.-), encoded by WMQ_RS11220 or WMQ_RS06350.
- 2 Phosphatidylglycerol (12-methyl-tetradecanoyl, anteiso-C15) <-> cardiolipin (12-methyl-tetradecanoyl, anteiso-C15) + Glycerol in the cytosol. anteisopentadecanoyl-cardiolipin synthase (EC 2.7.8.-), encoded by WMQ_RS11220 or WMQ_RS06350.
- 2 Phosphatidylglycerol (14-methyl-hexadecanoyl, anteiso-C17) <-> cardiolipin (14-methyl-hexadecanoyl, anteiso-C17) + Glycerol in the cytosol. anteisoheptadecanoyl-cardiolipin synthase (EC 2.7.8.-), encoded by WMQ_RS11220 or WMQ_RS06350.
- 2 Phosphatidylglycerol (12-methyltridecanoyl, iso-C14) <-> cardiolipin (12-methyl-tridecanoyl, iso-C14) + Glycerol in the cytosol. isotetradecanoyl-cardiolipin synthase (EC 2.7.8.-), encoded by WMQ_RS06350 or WMQ_RS11220.
- 2 Phosphatidylglycerol (13-methyltetradecanoyl, iso-C15) <-> cardiolipin (13-methyl-tetradecanoyl, iso-C15) + Glycerol in the cytosol. isopentadecanoyl-cardiolipin synthase (EC 2.7.8.-), encoded by WMQ_RS06350 or WMQ_RS11220.
- 2 Phosphatidylglycerol (14-methylpentadecanoyl, iso-C16) <-> cardiolipin (14-methyl-pentadecanoyl, iso-C16) + Glycerol in the cytosol. isohexadecanoyl-cardiolipin synthase (EC 2.7.8.-), encoded by WMQ_RS06350 or WMQ_RS11220.
- 2 Phosphatidylglycerol (15-methyl-hexadecanoyl, iso-C17) <-> cardiolipin (15-methyl-hexadecanoyl, iso-C17) + Glycerol in the cytosol. isoheptadecanoyl-cardiolipin synthase (EC 2.7.8.-), encoded by WMQ_RS11220 or WMQ_RS06350.
- Glycerol + NAD+ -> glycerone + H+ + NADH in the cytosol. Glycerol dehydrogenase (EC 1.1.1.6), encoded by WMQ_RS17200 or WMQ_RS07615 or WMQ_RS10310.
- ATP + Glycerol -> ADP + Glycerol 3-phosphate + H+ in the cytosol. Glycerol Kinase (EC 2.7.1.30), encoded by WMQ_RS12950.
- Dodecanoyl-ACP (n-C12:0ACP) + Glycerol 3-phosphate -> 1-acyl-sn-glycerol 3-phosphate(2-) + acyl carrier protein in the cytosol. glycerol-3-phosphate acyltransferase (C12:0) (EC 2.3.1.15), encoded by WMQ_RS17045 and unknown gene.
- 1-acyl-sn-glycerol 3-phosphate(2-) + Dodecanoyl-ACP (n-C12:0ACP) -> acyl carrier protein + 1,2-didodecanoyl-sn-glycerol 3-phosphate in the cytosol. 1-tetradecanoyl-sn-glycerol 3-phosphate O-acyltransferase (n-C12:0) (EC 2.3.1.51), encoded by WMQ_RS15430.
- CTP + H+ + 1,2-didodecanoyl-sn-glycerol 3-phosphate -> CDP-1,2-didodecanoylglycerol + Diphosphate in the cytosol. CDP-diacylglycerol synthetase (n-C12:0) (EC 2.7.7.41), encoded by WMQ_RS14680.
- CDP-1,2-didodecanoylglycerol + Glycerol 3-phosphate -> CMP + H+ + Phosphatidylglycerophosphate (didodecanoyl, n-C12:0) in the cytosol. Phosphatidylglycerol synthase (n-C12:0) (EC 2.7.8.5), encoded by WMQ_RS17225.
- 1-acyl-sn-glycerol 3-phosphate(2-) + H2O -> laurate + Glycerol 3-phosphate + H+ in the cytosol. Lysophospholipase L1 (2-acylglycerophosphotidate, n-C12:0) (EC 3.1.1.5), encoded by WMQ_RS04225.
- Glycerol 3-phosphate + Myristoyl-ACP (n-C14:0ACP) -> 1-tetradecanoyl-sn-glycerol 3-phosphate + acyl carrier protein in the cytosol. glycerol-3-phosphate acyltransferase (C14:0) (EC 2.3.1.15), encoded by unknown gene and WMQ_RS17045.
- 1-tetradecanoyl-sn-glycerol 3-phosphate + Myristoyl-ACP (n-C14:0ACP) -> acyl carrier protein + 1,2-ditetradecanoyl-sn-glycerol 3-phosphate in the cytosol. 1-tetradecanoyl-sn-glycerol 3-phosphate O-acyltransferase (n-C14:0) (EC 2.3.1.51), encoded by WMQ_RS15430.
- 1-tetradecanoyl-sn-glycerol 3-phosphate + H2O -> Glycerol 3-phosphate + H+ + tetradecanoate (n-C14:0) in the cytosol. Lysophospholipase L1 (2-acylglycerophosphotidate, n-C14:0) (EC 3.1.1.5), encoded by WMQ_RS04225.
- Glycerol 3-phosphate + cis-tetradec-7-enoyl-[acyl-carrier protein] (n-C14:1) -> 1-tetradec-7-enoyl-sn-glycerol 3-phosphate + acyl carrier protein in the cytosol. glycerol-3-phosphate acyltransferase (C14:1) (EC 2.3.1.15), encoded by unknown gene and WMQ_RS17045.
- 1-tetradec-7-enoyl-sn-glycerol 3-phosphate + cis-tetradec-7-enoyl-[acyl-carrier protein] (n-C14:1) -> acyl carrier protein + 1,2-ditetradec-7-enoyl-sn-glycerol 3-phosphate in the cytosol. 1-tetradec-7-enoyl-sn-glycerol 3-phosphate O-acyltransferase (n-C14:1) (EC 2.3.1.51), encoded by WMQ_RS15430.
- CTP + H+ + 1,2-ditetradec-7-enoyl-sn-glycerol 3-phosphate -> CDP-1,2-ditetradec-7-enoylglycerol + Diphosphate in the cytosol. CDP-diacylglycerol synthetase (n-C14:1) (EC 2.7.7.41), encoded by WMQ_RS14680.
- CDP-1,2-ditetradec-7-enoylglycerol + Glycerol 3-phosphate -> CMP + H+ + Phosphatidylglycerophosphate (ditetradec-7-enoyl, n-C14:1) in the cytosol. Phosphatidylglycerol synthase (n-C14:1) (EC 2.7.8.5), encoded by WMQ_RS17225.
- 1-tetradec-7-enoyl-sn-glycerol 3-phosphate + H2O -> Glycerol 3-phosphate + H+ + tetradecenoate (n-C14:1) in the cytosol. Lysophospholipase L1 (2-acylglycerophosphotidate, n-C14:1) (EC 3.1.1.5), encoded by WMQ_RS04225.
- Glycerol 3-phosphate + Palmitoyl-ACP (n-C16:0ACP) -> 1-hexadecanoyl-sn-glycerol 3-phosphate + acyl carrier protein in the cytosol. glycerol-3-phosphate acyltransferase (C16:0) (EC 2.3.1.15), encoded by unknown gene and WMQ_RS17045.
- 1-hexadecanoyl-sn-glycerol 3-phosphate + Palmitoyl-CoA (n-C16:0CoA) -> CoA + 1,2-dihexadecanoyl-sn-glycerol 3-phosphate in the cytosol. palmitoyl-1-acylglycerol-3-phosphate O-acyltransferase (EC 2.3.1.51), encoded by WMQ_RS15430.
- CTP + H+ + 1,2-dihexadecanoyl-sn-glycerol 3-phosphate -> CDP-1,2-dihexadecanoylglycerol + Diphosphate in the cytosol. CDP-diacylglycerol synthetase (n-C16:0) (EC 2.7.7.41), encoded by WMQ_RS14680.
- CDP-1,2-dihexadecanoylglycerol + Glycerol 3-phosphate -> CMP + H+ + Phosphatidylglycerophosphate (dihexadecanoyl, n-C16:0) in the cytosol. Phosphatidylglycerol synthase (n-C16:0) (EC 2.7.8.5), encoded by WMQ_RS17225.
- 1-hexadecanoyl-sn-glycerol 3-phosphate + Palmitoyl-ACP (n-C16:0ACP) -> acyl carrier protein + 1,2-dihexadecanoyl-sn-glycerol 3-phosphate in the cytosol. 1-hexadecanoyl-sn-glycerol 3-phosphate O-acyltransferase (n-C16:0) (EC 2.3.1.51), encoded by WMQ_RS15430.
- 1-hexadecanoyl-sn-glycerol 3-phosphate + H2O -> Glycerol 3-phosphate + H+ + Hexadecanoate (n-C16:0) in the cytosol. Lysophospholipase L1 (2-acylglycerophosphotidate, n-C16:0) (EC 3.1.1.5), encoded by WMQ_RS04225.
- Glycerol 3-phosphate + cis-hexadec-9-enoyl-[acyl-carrier protein] (n-C16:1) -> 1-hexadec-9-enoyl-sn-glycerol 3-phosphate + acyl carrier protein in the cytosol. glycerol-3-phosphate acyltransferase (C16:1) (EC 2.3.1.15), encoded by WMQ_RS17045 and unknown gene.
- 1-hexadec-9-enoyl-sn-glycerol 3-phosphate + cis-hexadec-9-enoyl-[acyl-carrier protein] (n-C16:1) -> acyl carrier protein + 1,2-dihexadec-9-enoyl-sn-glycerol 3-phosphate in the cytosol. 1-hexadec-7-enoyl-sn-glycerol 3-phosphate O-acyltransferase (n-C16:1) (EC 2.3.1.51), encoded by WMQ_RS15430.
- CTP + H+ + 1,2-dihexadec-9-enoyl-sn-glycerol 3-phosphate -> CDP-1,2-dihexadec-9-enoylglycerol + Diphosphate in the cytosol. CDP-diacylglycerol synthetase (n-C16:1) (EC 2.7.7.41), encoded by WMQ_RS14680.
- CDP-1,2-dihexadec-9-enoylglycerol + Glycerol 3-phosphate -> CMP + H+ + Phosphatidylglycerophosphate (dihexadec-9-enoyl, n-C16:1) in the cytosol. Phosphatidylglycerol synthase (n-C16:1) (EC 2.7.8.5), encoded by WMQ_RS17225.
- 1-hexadec-9-enoyl-sn-glycerol 3-phosphate + H2O -> Glycerol 3-phosphate + H+ + Hexadecenoate (n-C16:1) in the cytosol. Lysophospholipase L1 (2-acylglycerophosphotidate, n-C16:1) (EC 3.1.1.5), encoded by WMQ_RS04225.
- Glycerol 3-phosphate + Octadecanoyl-ACP (n-C18:0ACP) -> 1-octadecanoyl-sn-glycerol 3-phosphate + acyl carrier protein in the cytosol. glycerol-3-phosphate acyltransferase (C18:0) (EC 2.3.1.15), encoded by unknown gene and WMQ_RS17045.
- 1-octadecanoyl-sn-glycerol 3-phosphate + Octadecanoyl-ACP (n-C18:0ACP) -> acyl carrier protein + 1,2-dioctadecanoyl-sn-glycerol 3-phosphate in the cytosol. 1-octadecanoyl-sn-glycerol 3-phosphate O-acyltransferase (n-C18:0) (EC 2.3.1.51), encoded by WMQ_RS15430.
- H2O + 1,2-dioctadecanoyl-sn-glycerol 3-phosphate -> 1,2-Diacyl-sn-glycerol (dioctadecanoyl, n-C18:0) + phosphate in the cytosol. Phosphatidate phosphatase (n-C18:0) (EC 3.1.3.4), no gene assigned.
- 1,2-Diacyl-sn-glycerol (dioctadecanoyl, n-C18:0) + ATP -> ADP + H+ + 1,2-dioctadecanoyl-sn-glycerol 3-phosphate in the cytosol. diacylglycerol kinase (n-C18:0) (EC 2.7.1.107), encoded by WMQ_RS14330.
- 1-octadecanoyl-sn-glycerol 3-phosphate + H2O -> Glycerol 3-phosphate + H+ + octadecanoate (n-C18:0) in the cytosol. Lysophospholipase L1 (2-acylglycerophosphotidate, n-C18:0) (EC 3.1.1.5), encoded by WMQ_RS04225.
- Glycerol 3-phosphate + cis-octadec-11-enoyl-[acyl-carrier protein] (n-C18:1) -> 1-octadec-11-enoyl-sn-glycerol 3-phosphate + acyl carrier protein in the cytosol. glycerol-3-phosphate acyltransferase (C18:1) (EC 2.3.1.15), encoded by WMQ_RS17045 and unknown gene.
- 1-octadec-11-enoyl-sn-glycerol 3-phosphate + cis-octadec-11-enoyl-[acyl-carrier protein] (n-C18:1) -> acyl carrier protein + 1,2-dioctadec-11-enoyl-sn-glycerol 3-phosphate in the cytosol. 1-octadec-7-enoyl-sn-glycerol 3-phosphate O-acyltransferase (n-C18:1) (EC 2.3.1.51), encoded by WMQ_RS15430.
- CTP + H+ + 1,2-dioctadec-11-enoyl-sn-glycerol 3-phosphate -> CDP-1,2-dioctadec-11-enoylglycerol + Diphosphate in the cytosol. CDP-diacylglycerol synthetase (n-C18:1) (EC 2.7.7.41), encoded by WMQ_RS14680.
- CDP-1,2-dioctadec-11-enoylglycerol + Glycerol 3-phosphate -> CMP + H+ + Phosphatidylglycerophosphate (dioctadec-11-enoyl, n-C18:1) in the cytosol. Phosphatidylglycerol synthase (n-C18:1) (EC 2.7.8.5), encoded by WMQ_RS17225.
- 1-octadec-11-enoyl-sn-glycerol 3-phosphate + H2O -> Glycerol 3-phosphate + H+ + octadecenoate (n-C18:1) in the cytosol. Lysophospholipase L1 (2-acylglycerophosphotidate, n-C18:1) (EC 3.1.1.5), encoded by WMQ_RS04225.
- fa4coa,Anteiso-C15:0 CoA Anteisopentadecanoyl-CoA + Glycerol 3-phosphate + H+ -> 1-anteisopentadecanoyl-sn-glycerol 3-phosphate (12-methyl-tetradecanoyl, anteiso-C15) + CoA in the cytosol. anteisopentadecanoyl-glycerol-3-phosphate O-acyltransferase (EC 2.3.1.15), encoded by unknown gene and WMQ_RS17045.
- 1-anteisopentadecanoyl-sn-glycerol 3-phosphate (12-methyl-tetradecanoyl, anteiso-C15) + fa4coa,Anteiso-C15:0 CoA Anteisopentadecanoyl-CoA -> CoA + H+ + 1,2-dianteisopentadecanoyl-sn-glycerol 3-phosphate (12-methyl-tetradecanoyl, anteiso-C15) in the cytosol. anteisopentadecanoyl-1-acylglycerol-3-phosphate O-acyltransferase (EC 2.3.1.51), encoded by WMQ_RS15430.
- CTP + H+ + 1,2-dianteisopentadecanoyl-sn-glycerol 3-phosphate (12-methyl-tetradecanoyl, anteiso-C15) -> CDP-1,2-dianteisopentadecanoylglycerol (12-methyl-tetradecanoyl, anteiso-C15) + Diphosphate in the cytosol. anteisopentadecanoyl-phosphatidate cytidylyltransferase (EC 2.7.7.41), encoded by WMQ_RS14680.
- CDP-1,2-dianteisopentadecanoylglycerol (12-methyl-tetradecanoyl, anteiso-C15) + Glycerol 3-phosphate -> CMP + H+ + Phosphatidylglycerophosphate (12-methyl-tetradecanoyl, anteiso-C15) in the cytosol. anteisopentadecanoyl-CDPdiacylglycerolsn-glycerol-3-phosphate 3-phosphatidyltransferase (EC 2.7.8.5), encoded by WMQ_RS17225.
- fa12coa,Anteiso-C17:0 CoA Anteisoheptadecanoyl-CoA + Glycerol 3-phosphate -> 1-anteisoheptadecanoyl-sn-glycerol 3-phosphate (14-methyl-hexadecanoyl, anteiso-C17) + CoA in the cytosol. anteisoheptadecanoyl-glycerol-3-phosphate O-acyltransferase (EC 2.3.1.15), encoded by WMQ_RS17045 and unknown gene.
- 1-anteisoheptadecanoyl-sn-glycerol 3-phosphate (14-methyl-hexadecanoyl, anteiso-C17) + fa12coa,Anteiso-C17:0 CoA Anteisoheptadecanoyl-CoA -> CoA + 1,2-dianteisoheptadecanoyl-sn-glycerol 3-phosphate (14-methyl-hexadecanoyl, anteiso-C17) in the cytosol. anteisoheptadecanoyl-1-acylglycerol-3-phosphate O-acyltransferase (EC 2.3.1.51), encoded by WMQ_RS15430.
- CTP + H+ + 1,2-dianteisoheptadecanoyl-sn-glycerol 3-phosphate (14-methyl-hexadecanoyl, anteiso-C17) -> CDP-1,2-dianteisoheptadecanoylglycerol (14-methyl-hexadecanoyl, anteiso-C17) + Diphosphate in the cytosol. anteisoheptadecanoyl-phosphatidate cytidylyltransferase (EC 2.7.7.41), encoded by WMQ_RS14680.
- CDP-1,2-dianteisoheptadecanoylglycerol (14-methyl-hexadecanoyl, anteiso-C17) + Glycerol 3-phosphate -> CMP + H+ + Phosphatidylglycerophosphate (14-methyl-hexadecanoyl, anteiso-C17) in the cytosol. anteisoheptadecanoyl-CDPdiacylglycerolsn-glycerol-3-phosphate 3-phosphatidyltransferase (EC 2.7.8.5), encoded by WMQ_RS17225.
- H2O + Phosphatidylglycerophosphate (14-methyl-hexadecanoyl, anteiso-C17) -> Phosphatidylglycerol (14-methyl-hexadecanoyl, anteiso-C17) + phosphate in the cytosol. anteisoheptadecanoyl-Phosphatidylglycerophosphate phosphohydrolase (EC 3.1.3.27), no gene assigned.
- CDP-1,2-dianteisoheptadecanoylglycerol (14-methyl-hexadecanoyl, anteiso-C17) + L-serine -> CMP + H+ + Phosphatidylserine (14-methyl-hexadecanoyl, anteiso-C17) in the cytosol. anteisoheptadecanoyl-CDPdiacylglycerol-serine O-phosphatidyltransferase (EC 2.7.8.8), no gene assigned.
- H+ + Phosphatidylserine (14-methyl-hexadecanoyl, anteiso-C17) -> CO2 + Phosphatidylethanolamine (14-methyl-hexadecanoyl, anteiso-C17) in the cytosol. anteisoheptadecanoyl-phosphatidylserine decarboxylase (EC 4.1.1.65), no gene assigned.
- H2O + 1,2-dianteisoheptadecanoyl-sn-glycerol 3-phosphate (14-methyl-hexadecanoyl, anteiso-C17) -> 1,2-Dianteisoheptadecanoyl-sn-glycerol + phosphate in the cytosol. anteisoheptadecanoyl-phosphatidic acid phosphatase (EC 3.1.3.4), no gene assigned.
- 1,2-Dianteisoheptadecanoyl-sn-glycerol + UDPglucose <-> H+ + Monoglucosyl-1,2 dianteisoheptadecanoylglycerol + UDP in the cytosol. anteisoheptadecanoyl-UDP-glucosyltransferase (monoglucosyl), no gene assigned.
- Monoglucosyl-1,2 dianteisoheptadecanoylglycerol + UDPglucose <-> Diglucosyl-1,2 dianteisoheptadecanoylglycerol + H+ + UDP in the cytosol. anteisoheptadecanoyl-UDP-glucosyltransferase (diglucosyl), no gene assigned.
- 1,2-Dianteisoheptadecanoyl-sn-glycerol + ATP -> ADP + H+ + 1,2-dianteisoheptadecanoyl-sn-glycerol 3-phosphate (14-methyl-hexadecanoyl, anteiso-C17) in the cytosol. anteisoheptadecanoyl-Diacylglycerol kinase (EC 2.7.1.107), encoded by WMQ_RS14330.
- Glycerol 3-phosphate + H+ + fa1coa,Iso-C14:0 CoA Isotetradecanoyl-CoA -> 1-isotetradecanoyl-sn-glycerol 3-phosphate (12-methyl-tridecanoyl, iso-C14) + CoA in the cytosol. isotetradecanoyl-glycerol-3-phosphate O-acyltransferase (EC 2.3.1.15), encoded by unknown gene and WMQ_RS17045.
- 1-isotetradecanoyl-sn-glycerol 3-phosphate (12-methyl-tridecanoyl, iso-C14) + fa1coa,Iso-C14:0 CoA Isotetradecanoyl-CoA -> CoA + H+ + 1,2-diisotetradecanoyl-sn-glycerol 3-phosphate (12-methyl-tridecanoyl, iso-C14) in the cytosol. isotetradecanoyl-1-acylglycerol-3-phosphate O-acyltransferase (EC 2.3.1.51), encoded by WMQ_RS15430.
- CTP + H+ + 1,2-diisotetradecanoyl-sn-glycerol 3-phosphate (12-methyl-tridecanoyl, iso-C14) -> CDP-1,2-diisotetradecanoylglycerol (12-methyl-tridecanoyl, iso-C14) + Diphosphate in the cytosol. isotetradecanoyl-phosphatidate cytidylyltransferase (EC 2.7.7.41), encoded by WMQ_RS14680.
- CDP-1,2-diisotetradecanoylglycerol (12-methyl-tridecanoyl, iso-C14) + Glycerol 3-phosphate -> CMP + H+ + Phosphatidylglycerophosphate (12-methyltridecanoyl, iso-C14) in the cytosol. isotetradecanoyl-CDPdiacylglycerolsn-glycerol-3-phosphate 3-phosphatidyltransferase (EC 2.7.8.5), encoded by WMQ_RS17225.
- Glycerol 3-phosphate + H+ + fa3coa,Iso-C15:0 CoA Isopentadecanoyl-CoA -> 1-isopentadecanoyl-sn-glycerol 3-phosphate (13-methyl-tetradecanoyl, iso-C15) + CoA in the cytosol. isopentadecanoyl-glycerol-3-phosphate O-acyltransferase (EC 2.3.1.15), encoded by unknown gene and WMQ_RS17045.
- 1-isopentadecanoyl-sn-glycerol 3-phosphate (13-methyl-tetradecanoyl, iso-C15) + fa3coa,Iso-C15:0 CoA Isopentadecanoyl-CoA -> CoA + H+ + 1,2-diisopentadecanoyl-sn-glycerol 3-phosphate (13-methyl-tetradecanoyl, iso-C15) in the cytosol. isopentadecanoyl-1-acylglycerol-3-phosphate O-acyltransferase (EC 2.3.1.51), encoded by WMQ_RS15430.
- CTP + H+ + 1,2-diisopentadecanoyl-sn-glycerol 3-phosphate (13-methyl-tetradecanoyl, iso-C15) -> CDP-1,2-diisopentadecanoylglycerol (13-methyl-tetradecanoyl, iso-C15) + Diphosphate in the cytosol. isopentadecanoyl-phosphatidate cytidylyltransferase (EC 2.7.7.41), encoded by WMQ_RS14680.
- CDP-1,2-diisopentadecanoylglycerol (13-methyl-tetradecanoyl, iso-C15) + Glycerol 3-phosphate -> CMP + H+ + Phosphatidylglycerophosphate (13-methyltetradecanoyl, iso-C15) in the cytosol. isopentadecanoyl-CDPdiacylglycerolsn-glycerol-3-phosphate 3-phosphatidyltransferase (EC 2.7.8.5), encoded by WMQ_RS17225.
- Glycerol 3-phosphate + H+ + fa6coa,Iso-C16:0 CoA Isohexadecanoyl-CoA -> 1-isohexadecanoyl-sn-glycerol 3-phosphate (14-methyl-pentadecanoyl, iso-C16) + CoA in the cytosol. isohexadecanoyl-glycerol-3-phosphate O-acyltransferase (EC 2.3.1.15), encoded by WMQ_RS17045 and unknown gene.
- 1-isohexadecanoyl-sn-glycerol 3-phosphate (14-methyl-pentadecanoyl, iso-C16) + fa6coa,Iso-C16:0 CoA Isohexadecanoyl-CoA -> CoA + H+ + 1,2-diisohexadecanoyl-sn-glycerol 3-phosphate (14-methyl-pentadecanoyl, iso-C16) in the cytosol. isohexadecanoyl-1-acylglycerol-3-phosphate O-acyltransferase (EC 2.3.1.51), encoded by WMQ_RS15430.
- CTP + H+ + 1,2-diisohexadecanoyl-sn-glycerol 3-phosphate (14-methyl-pentadecanoyl, iso-C16) -> CDP-1,2-diisohexadecanoylglycerol (14-methyl-pentadecanoyl, iso-C16) + Diphosphate in the cytosol. isohexadecanoyl-phosphatidate cytidylyltransferase (EC 2.7.7.41), encoded by WMQ_RS14680.
- CDP-1,2-diisohexadecanoylglycerol (14-methyl-pentadecanoyl, iso-C16) + Glycerol 3-phosphate -> CMP + H+ + Phosphatidylglycerophosphate (14-methylpentadecanoyl, iso-C16) in the cytosol. isohexadecanoyl-CDPdiacylglycerolsn-glycerol-3-phosphate 3-phosphatidyltransferase (EC 2.7.8.5), encoded by WMQ_RS17225.
- Glycerol 3-phosphate + fa11coa, Iso-C17:0 CoA Isoheptadecanoyl-CoA -> 1-isoheptadecanoyl-sn-glycerol 3-phosphate (15-methyl-hexadecanoyl, iso-C17) + CoA in the cytosol. isoheptadecanoyl-glycerol-3-phosphate O-acyltransferase (EC 2.3.1.15), encoded by WMQ_RS17045 and unknown gene.
- 1-isoheptadecanoyl-sn-glycerol 3-phosphate (15-methyl-hexadecanoyl, iso-C17) + fa11coa, Iso-C17:0 CoA Isoheptadecanoyl-CoA -> CoA + 1,2-diisoheptadecanoyl-sn-glycerol 3-phosphate (15-methyl-hexadecanoyl, iso-C17) in the cytosol. isoheptadecanoyl-1-acylglycerol-3-phosphate O-acyltransferase (EC 2.3.1.51), encoded by WMQ_RS15430.
- CTP + H+ + 1,2-diisoheptadecanoyl-sn-glycerol 3-phosphate (15-methyl-hexadecanoyl, iso-C17) -> CDP-1,2-diisoheptadecanoylglycerol (15-methyl-hexadecanoyl, iso-C17) + Diphosphate in the cytosol. isoheptadecanoyl-phosphatidate cytidylyltransferase (EC 2.7.7.41), encoded by WMQ_RS14680.
- CDP-1,2-diisoheptadecanoylglycerol (15-methyl-hexadecanoyl, iso-C17) + Glycerol 3-phosphate -> CMP + H+ + Phosphatidylglycerophosphate (15-methyl-hexadecanoyl, iso-C17) in the cytosol. isoheptadecanoyl-CDPdiacylglycerolsn-glycerol-3-phosphate 3-phosphatidyltransferase (EC 2.7.8.5), encoded by WMQ_RS17225.
- H2O + Phosphatidylglycerophosphate (15-methyl-hexadecanoyl, iso-C17) -> Phosphatidylglycerol (15-methyl-hexadecanoyl, iso-C17) + phosphate in the cytosol. isoheptadecanoyl-Phosphatidylglycerophosphate phosphohydrolase (EC 3.1.3.27), no gene assigned.
- CDP-1,2-diisoheptadecanoylglycerol (15-methyl-hexadecanoyl, iso-C17) + L-serine -> CMP + H+ + Phosphatidylserine (15-methyl-hexadecanoyl, iso-C17) in the cytosol. isoheptadecanoyl-CDPdiacylglycerol-serine O-phosphatidyltransferase (EC 2.7.8.8), no gene assigned.
- H+ + Phosphatidylserine (15-methyl-hexadecanoyl, iso-C17) -> CO2 + Phosphatidylethanolamine (15-methyl-hexadecanoyl, iso-C17) in the cytosol. isoheptadecanoyl-phosphatidylserine decarboxylase (EC 4.1.1.65), no gene assigned.
- H2O + 1,2-diisoheptadecanoyl-sn-glycerol 3-phosphate (15-methyl-hexadecanoyl, iso-C17) -> 1,2-Diisoheptadecanoyl-sn-glycerol + phosphate in the cytosol. isoheptadecanoyl-phosphatidic acid phosphatase (EC 3.1.3.4), no gene assigned.
- 1,2-Diisoheptadecanoyl-sn-glycerol + ATP -> ADP + H+ + 1,2-diisoheptadecanoyl-sn-glycerol 3-phosphate (15-methyl-hexadecanoyl, iso-C17) in the cytosol. isoheptadecanoyl-Diacylglycerol kinase (EC 2.7.1.107), encoded by WMQ_RS14330.
- CTP + Glycerol 3-phosphate + H+ -> CDPglycerol + Diphosphate in the cytosol. glycerol-3-phosphate cytidylyltransferase (EC 2.7.7.39), no gene assigned.
- Glycerol 3-phosphate + NAD+ <-> Dihydroxyacetone phosphate + H+ + NADH in the cytosol. Glycerol-3-Phosphate Dehydrogenase (NAD) (EC 1.1.1.94), encoded by WMQ_RS12130.
- Dihydroxyacetone phosphate + H2O -> glycerone + phosphate in the cytosol. Alkaline Phosphatase (EC 3.1.3.1), encoded by WMQ_RS16445.
- Glycerol 3-phosphate + NADP+ -> Dihydroxyacetone phosphate + H+ + NADPH in the cytosol. glycerol-3-phosphate dehydrogenase (NADP) (EC 1.1.1.94), encoded by WMQ_RS12130.
- Glycerol 3-phosphate + O2 -> Dihydroxyacetone phosphate + Hydrogen peroxide in the cytosol. glycerol 3 phosphate oxidase (EC 1.1.3.21), encoded by WMQ_RS12945.
- CDP-1,2-dioctadecanoylglycerol + L-serine -> CMP + H+ + phosphatidylserine (dioctadecanoyl, n-C18:0) in the cytosol. Phosphatidylserine syntase (n-C18:0) (EC 2.7.8.8), no gene assigned.
- H+ + phosphatidylserine (dioctadecanoyl, n-C18:0) -> CO2 + phosphatidylethanolamine (dioctadecanoyl, n-C18:0) in the cytosol. Phosphatidylserine decarboxylase (n-C18:0) (EC 4.1.1.65), no gene assigned.
- Acetyl-CoA + H2O + 2,3,4,5-Tetrahydrodipicolinate <-> N Acetyl L 2 amino 6 oxopimelate + CoA in the cytosol. apolipoprotein N acyl transferase (EC 2.3.1.-), encoded by 1169292.3.1663.peg.
- 1,2-Diacyl-sn-glycerol (didodecanoyl, n-C12:0) + ATP -> ADP + H+ + 1,2-didodecanoyl-sn-glycerol 3-phosphate in the cytosol. diacylglycerol kinase (n-C12:0) (EC 2.7.1.107), encoded by WMQ_RS14330.
- 1,2-Diacyl-sn-glycerol (ditetradecanoyl, n-C14:0) + ATP -> ADP + H+ + 1,2-ditetradecanoyl-sn-glycerol 3-phosphate in the cytosol. diacylglycerol kinase (n-C14:0) (EC 2.7.1.107), encoded by WMQ_RS14330.
- 1,2-Diacyl-sn-glycerol (ditetradec-7-enoyl, n-C14:1) + ATP -> ADP + H+ + 1,2-ditetradec-7-enoyl-sn-glycerol 3-phosphate in the cytosol. diacylglycerol kinase (n-C14:1) (EC 2.7.1.107), encoded by WMQ_RS14330.
- 1,2-Diacyl-sn-glycerol (dihexadecanoyl, n-C16:0) + ATP -> ADP + H+ + 1,2-dihexadecanoyl-sn-glycerol 3-phosphate in the cytosol. diacylglycerol kinase (n-C16:0) (EC 2.7.1.107), encoded by WMQ_RS14330.
- 1,2-Diacyl-sn-glycerol (dihexadec-9-enoyl, n-C16:1) + ATP -> ADP + H+ + 1,2-dihexadec-9-enoyl-sn-glycerol 3-phosphate in the cytosol. diacylglycerol kinase (n-C16:1) (EC 2.7.1.107), encoded by WMQ_RS14330.
- 1,2-Diacyl-sn-glycerol (dioctadec-11-enoyl, n-C18:1) + ATP -> ADP + H+ + 1,2-dioctadec-11-enoyl-sn-glycerol 3-phosphate in the cytosol. diacylglycerol kinase (n-C18:1) (EC 2.7.1.107), encoded by WMQ_RS14330.
- sn-Glycero-3-phosphocholine + H2O -> Choline + Glycerol 3-phosphate + H+ in the cytosol. Glycerophosphodiester Phosphodiesterase (Glycerophosphocholine) (EC 3.1.4.2, 3.1.4.46), encoded by WMQ_RS07120 or WMQ_RS12835 or WMQ_RS13515.
- 1,2-Dianteisopentadecanoyl-sn-glycerol + ATP -> ADP + H+ + 1,2-dianteisopentadecanoyl-sn-glycerol 3-phosphate (12-methyl-tetradecanoyl, anteiso-C15) in the cytosol. anteisopentadecanoyl-Diacylglycerol kinase (EC 2.7.1.107), encoded by WMQ_RS14330.
- 1,2-Diisohexadecanoyl-sn-glycerol + ATP -> ADP + H+ + 1,2-diisohexadecanoyl-sn-glycerol 3-phosphate (14-methyl-pentadecanoyl, iso-C16) in the cytosol. isohexadecanoyl-Diacylglycerol kinase (EC 2.7.1.107), encoded by WMQ_RS14330.
- 1,2-Diisopentadecanoyl-sn-glycerol + ATP -> ADP + H+ + 1,2-diisopentadecanoyl-sn-glycerol 3-phosphate (13-methyl-tetradecanoyl, iso-C15) in the cytosol. isopentadecanoyl-Diacylglycerol kinase (EC 2.7.1.107), encoded by WMQ_RS14330.
- 1,2-Diisotetradecanoyl-sn-glycerol + ATP -> ADP + H+ + 1,2-diisotetradecanoyl-sn-glycerol 3-phosphate (12-methyl-tridecanoyl, iso-C14) in the cytosol. isotetradecanoyl-Diacylglycerol kinase (EC 2.7.1.107), encoded by WMQ_RS14330.
- 1-Acyl-sn-glycero-3-phosphoethanolamine (n-C12:0) + H2O -> laurate + sn-Glycero-3-phosphoethanolamine + H+ in the cytosol. Lysophospholipase L1 (2-acylglycerophosphoethanolamine, n-C12:0) (EC 3.1.1.5), encoded by WMQ_RS04225.
- sn-Glycero-3-phosphoethanolamine + H2O -> Ethanolamine + Glycerol 3-phosphate + H+ in the cytosol. Glycerophosphodiester phosphodiesterase (Glycerophosphoethanolamine) (EC 3.1.4.46), encoded by WMQ_RS12835 or WMQ_RS13515 or WMQ_RS07120.
- 1-Acyl-sn-glycero-3-phosphoethanolamine (n-C14:0) + H2O -> sn-Glycero-3-phosphoethanolamine + H+ + tetradecanoate (n-C14:0) in the cytosol. Lysophospholipase L1 (2-acylglycerophosphoethanolamine, n-C14:0) (EC 3.1.1.5), encoded by WMQ_RS04225.
- 1-Acyl-sn-glycero-3-phosphoethanolamine (n-C14:1) + H2O -> sn-Glycero-3-phosphoethanolamine + H+ + tetradecenoate (n-C14:1) in the cytosol. Lysophospholipase L1 (2-acylglycerophosphoethanolamine, n-C14:1) (EC 3.1.1.5), encoded by WMQ_RS04225.
- 1-Acyl-sn-glycero-3-phosphoethanolamine (n-C16:0) + H2O -> sn-Glycero-3-phosphoethanolamine + H+ + Hexadecanoate (n-C16:0) in the cytosol. Lysophospholipase L1 (2-acylglycerophosphoethanolamine, n-C16:0) (EC 3.1.1.5), encoded by WMQ_RS04225.
- 1-Acyl-sn-glycero-3-phosphoethanolamine (n-C16:1) + H2O -> sn-Glycero-3-phosphoethanolamine + H+ + Hexadecenoate (n-C16:1) in the cytosol. Lysophospholipase L1 (2-acylglycerophosphoethanolamine, n-C16:1) (EC 3.1.1.5), encoded by WMQ_RS04225.
- 1-Acyl-sn-glycero-3-phosphoethanolamine (n-C18:0) + H2O -> sn-Glycero-3-phosphoethanolamine + H+ + octadecanoate (n-C18:0) in the cytosol. Lysophospholipase L1 (2-acylglycerophosphoethanolamine, n-C18:0) (EC 3.1.1.5), encoded by WMQ_RS04225.
- 1-Acyl-sn-glycero-3-phosphoethanolamine (n-C18:1) + H2O -> sn-Glycero-3-phosphoethanolamine + H+ + octadecenoate (n-C18:1) in the cytosol. Lysophospholipase L1 (2-acylglycerophosphoethanolamine, n-C18:1) (EC 3.1.1.5), encoded by WMQ_RS04225.
- 1-Acyl-sn-glycero-3-phosphoglycerol (n-C12:0) + H2O -> laurate + Glycerophosphoglycerol + H+ in the cytosol. Lysophospholipase L1 (2-acylglycerophosphoglycerol, n-C12:0) (EC 3.1.1.5), encoded by WMQ_RS04225.
- Glycerophosphoglycerol + H2O -> Glycerol 3-phosphate + Glycerol + H+ in the cytosol. Glycerophosphodiester phosphodiesterase (Glycerophosphoglycerol) (EC 3.1.4.46), encoded by WMQ_RS12835 or WMQ_RS13515 or WMQ_RS07120.
- 1-Acyl-sn-glycero-3-phosphoglycerol (n-C14:0) + H2O -> Glycerophosphoglycerol + H+ + tetradecanoate (n-C14:0) in the cytosol. Lysophospholipase L1 (2-acylglycerophosphoglycerol, n-C14:0) (EC 3.1.1.5), encoded by WMQ_RS04225.
- 1-Acyl-sn-glycero-3-phosphoglycerol (n-C14:1) + H2O -> Glycerophosphoglycerol + H+ + tetradecenoate (n-C14:1) in the cytosol. Lysophospholipase L1 (2-acylglycerophosphoglycerol, n-C14:1) (EC 3.1.1.5), encoded by WMQ_RS04225.
- 1-Acyl-sn-glycero-3-phosphoglycerol (n-C16:0) + H2O -> Glycerophosphoglycerol + H+ + Hexadecanoate (n-C16:0) in the cytosol. Lysophospholipase L1 (2-acylglycerophosphoglycerol, n-C16:0) (EC 3.1.1.5), encoded by WMQ_RS04225.
- 1-Acyl-sn-glycero-3-phosphoglycerol (n-C16:1) + H2O -> Glycerophosphoglycerol + H+ + Hexadecenoate (n-C16:1) in the cytosol. Lysophospholipase L1 (2-acylglycerophosphoglycerol, n-C16:1) (EC 3.1.1.5), encoded by WMQ_RS04225.
- 1-Acyl-sn-glycero-3-phosphoglycerol (n-C18:0) + H2O -> Glycerophosphoglycerol + H+ + octadecanoate (n-C18:0) in the cytosol. Lysophospholipase L1 (2-acylglycerophosphoglycerol, n-C18:0) (EC 3.1.1.5), encoded by WMQ_RS04225.
- 1-Acyl-sn-glycero-3-phosphoglycerol (n-C18:1) + H2O -> Glycerophosphoglycerol + H+ + octadecenoate (n-C18:1) in the cytosol. Lysophospholipase L1 (2-acylglycerophosphoglycerol, n-C18:1) (EC 3.1.1.5), encoded by WMQ_RS04225.
- 2-dodecanoyl-sn-glycerol 3-phosphate + H2O -> laurate + Glycerol 3-phosphate + 2 H+ in the cytosol. Lysophospholipase L2 (2-acylglycerophosphotidate, n-C12:0) (EC 3.1.1.5), encoded by WMQ_RS04225.
- 2-tetradecanoyl-sn-glycerol 3-phosphate + H2O -> Glycerol 3-phosphate + 2 H+ + tetradecanoate (n-C14:0) in the cytosol. Lysophospholipase L2 (2-acylglycerophosphotidate, n-C14:0) (EC 3.1.1.5), encoded by WMQ_RS04225.
- 2-tetradec-7-enoyl-sn-glycerol 3-phosphate + H2O -> Glycerol 3-phosphate + 2 H+ + tetradecenoate (n-C14:1) in the cytosol. Lysophospholipase L2 (2-acylglycerophosphotidate, n-C14:1) (EC 3.1.1.5), encoded by WMQ_RS04225.
- 2-hexadecanoyl-sn-glycerol 3-phosphate + H2O -> Glycerol 3-phosphate + 2 H+ + Hexadecanoate (n-C16:0) in the cytosol. Lysophospholipase L2 (2-acylglycerophosphotidate, n-C16:0) (EC 3.1.1.5), encoded by WMQ_RS04225.
- 2-hexadec-9-enoyl-sn-glycerol 3-phosphate + H2O -> Glycerol 3-phosphate + 2 H+ + Hexadecenoate (n-C16:1) in the cytosol. Lysophospholipase L2 (2-acylglycerophosphotidate, n-C16:1) (EC 3.1.1.5), encoded by WMQ_RS04225.
- 2-octadecanoyl-sn-glycerol 3-phosphate + H2O -> Glycerol 3-phosphate + 2 H+ + octadecanoate (n-C18:0) in the cytosol. Lysophospholipase L2 (2-acylglycerophosphotidate, n-C18:0) (EC 3.1.1.5), encoded by WMQ_RS04225.
- 2-octadec-11-enoyl-sn-glycerol 3-phosphate + H2O -> Glycerol 3-phosphate + 2 H+ + octadecenoate (n-C18:1) in the cytosol. Lysophospholipase L2 (2-acylglycerophosphotidate, n-C18:1) (EC 3.1.1.5), encoded by WMQ_RS04225.
- 2-Acyl-sn-glycero-3-phosphoethanolamine (n-C12:0) + H2O -> laurate + sn-Glycero-3-phosphoethanolamine + H+ in the cytosol. Lysophospholipase L2 (2-acylglycerophosphoethanolamine, n-C12:0) (EC 3.1.1.5), encoded by WMQ_RS04225.
- 2-Acyl-sn-glycero-3-phosphoethanolamine (n-C14:0) + H2O -> sn-Glycero-3-phosphoethanolamine + H+ + tetradecanoate (n-C14:0) in the cytosol. Lysophospholipase L2 (2-acylglycerophosphoethanolamine, n-C14:0) (EC 3.1.1.5), encoded by WMQ_RS04225.
- 2-Acyl-sn-glycero-3-phosphoethanolamine (n-C14:1) + H2O -> sn-Glycero-3-phosphoethanolamine + H+ + tetradecenoate (n-C14:1) in the cytosol. Lysophospholipase L2 (2-acylglycerophosphoethanolamine, n-C14:1) (EC 3.1.1.5), encoded by WMQ_RS04225.
- 2-Acyl-sn-glycero-3-phosphoethanolamine (n-C16:0) + H2O -> sn-Glycero-3-phosphoethanolamine + H+ + Hexadecanoate (n-C16:0) in the cytosol. Lysophospholipase L2 (2-acylglycerophosphoethanolamine, n-C16:0) (EC 3.1.1.5), encoded by WMQ_RS04225.
- 2-Acyl-sn-glycero-3-phosphoethanolamine (n-C16:1) + H2O -> sn-Glycero-3-phosphoethanolamine + H+ + Hexadecenoate (n-C16:1) in the cytosol. Lysophospholipase L2 (2-acylglycerophosphoethanolamine, n-C16:1) (EC 3.1.1.5), encoded by WMQ_RS04225.
- 2-Acyl-sn-glycero-3-phosphoethanolamine (n-C18:0) + H2O -> sn-Glycero-3-phosphoethanolamine + H+ + octadecanoate (n-C18:0) in the cytosol. Lysophospholipase L2 (2-acylglycerophosphoethanolamine, n-C18:0) (EC 3.1.1.5), encoded by WMQ_RS04225.
- 2-Acyl-sn-glycero-3-phosphoethanolamine (n-C18:1) + H2O -> sn-Glycero-3-phosphoethanolamine + H+ + octadecenoate (n-C18:1) in the cytosol. Lysophospholipase L2 (2-acylglycerophosphoethanolamine, n-C18:1) (EC 3.1.1.5), encoded by WMQ_RS04225.
- 2-Acyl-sn-glycero-3-phosphoglycerol (n-C12:0) + H2O -> laurate + Glycerophosphoglycerol + H+ in the cytosol. Lysophospholipase L2 (2-acylglycerophosphoglycerol, n-C12:0) (EC 3.1.1.5), encoded by WMQ_RS04225.
- 2-Acyl-sn-glycero-3-phosphoglycerol (n-C14:0) + H2O -> Glycerophosphoglycerol + H+ + tetradecanoate (n-C14:0) in the cytosol. Lysophospholipase L2 (2-acylglycerophosphoglycerol, n-C14:0) (EC 3.1.1.5), encoded by WMQ_RS04225.
- 2-Acyl-sn-glycero-3-phosphoglycerol (n-C14:1) + H2O -> Glycerophosphoglycerol + H+ + tetradecenoate (n-C14:1) in the cytosol. Lysophospholipase L2 (2-acylglycerophosphoglycerol, n-C14:1) (EC 3.1.1.5), encoded by WMQ_RS04225.
- 2-Acyl-sn-glycero-3-phosphoglycerol (n-C16:0) + H2O -> Glycerophosphoglycerol + H+ + Hexadecanoate (n-C16:0) in the cytosol. Lysophospholipase L2 (2-acylglycerophosphoglycerol, n-C16:0) (EC 3.1.1.5), encoded by WMQ_RS04225.
- 2-Acyl-sn-glycero-3-phosphoglycerol (n-C16:1) + H2O -> Glycerophosphoglycerol + H+ + Hexadecenoate (n-C16:1) in the cytosol. Lysophospholipase L2 (2-acylglycerophosphoglycerol, n-C16:1) (EC 3.1.1.5), encoded by WMQ_RS04225.
- 2-Acyl-sn-glycero-3-phosphoglycerol (n-C18:0) + H2O -> Glycerophosphoglycerol + H+ + octadecanoate (n-C18:0) in the cytosol. Lysophospholipase L2 (2-acylglycerophosphoglycerol, n-C18:0) (EC 3.1.1.5), encoded by WMQ_RS04225.
- 2-Acyl-sn-glycero-3-phosphoglycerol (n-C18:1) + H2O -> Glycerophosphoglycerol + H+ + octadecenoate (n-C18:1) in the cytosol. Lysophospholipase L2 (2-acylglycerophosphoglycerol, n-C18:1) (EC 3.1.1.5), encoded by WMQ_RS04225.

Genes: WMQ_RS16080, WMQ_RS15430, WMQ_RS16445, 1169292.3.1663.peg, WMQ_RS11220, WMQ_RS06350, WMQ_RS14330, WMQ_RS14680, WMQ_RS17045, WMQ_RS12130, WMQ_RS12945, WMQ_RS17200, WMQ_RS07615, WMQ_RS10310, WMQ_RS12950, WMQ_RS07120, WMQ_RS12835, WMQ_RS13515, WMQ_RS04225, WMQ_RS17225